Exchange and demand reactions in Clostridiaceae bacterium BRH_c20a
Subsystem of 1629719.0 (lanl/friendlyNets), a genome-scale metabolic model of Clostridiaceae bacterium BRH_c20a. It holds 69 reactions.

Boundary reactions, extracellular space, both ways: H+; Fumarate; Succinate; L-methionine R-oxide; Pb; Glycine; ARSENOBETAINE; Cd2+; Glycerol-3-phosphate; L-Glutamate; Na+; Ca2+; Cu2+; L-Leucine; chromate; Cys-Gly; K+; Phosphate; L-Methionine; Zn2+; D-Serine; L-Serine; D-Methionine; L-Aspartate; Gly-Cys; XAN; L-Arabinose; Heme; D-Alanine; Fe2+; Maltose; L-Lactate; BET; L-Tryptophan; L-Proline; Phosphonate; L-Methionine S-oxide; Hg2+; L-Isoleucine; BIOT; Uracil; L-Valine; D-Glucose; tungstate; Ala-Ala; H2O; Mg; fe3; O2; CO2.
Boundary reactions, cytosol, leaves the system: Biomass; glycogen(n-1); S-Adenosyl-4-methylthio-2-oxobutanoate.
Boundary reactions, extracellular space, enters the system: L-Lysine; NADP; Mn2+; Folate; Thiamine phosphate; Co2+; CoA; Ala-His; 8-Amino-7-oxononanoate; L-Tyrosine; Cl-; S-Adenosyl-L-methionine; L-Phenylalanine; 4-Hydroxybenzoate; 1,2-Diacyl-sn-glycerol dioctadecanoyl.
Boundary reactions, extracellular space, leaves the system: 7-8-Diaminononanoate.